A KEGG organism pathway
Organism: Campylobacter jejuni subsp. jejuni 81-176 (Prokaryotes > Bacteria > Campylobacterota > Campylobacter)
The steps and any description are KEGG's general ones. This genome's genes are matched to them by orthology.

[Interactions and regulation (reference wiring, genes placed by orthology)]
- Orthophosphate is linked to the complex of pstB + CJJ81176_0644 [pstA] + CJJ81176_0643 [pstC] + CJJ81176_0642 [pstS] (relation type not given).
- Tungstate is linked to the complex of CJJ81176_1523 [tupC] + CJJ81176_1524 [tupB] + CJJ81176_1525 [tupA] (relation type not given).
- Capsular polysaccharide is linked to the complex of kpsM + kpsT + kpsE (relation type not given).
- L-Aspartate/L-Glutamate/L-Glutamine is linked to the complex of pebA + CJJ81176_0927 [peb1B]/CJJ81176_0926 [peb1B] + pebC (relation type not given).
- Fe3+ is linked to the complex of CJJ81176_0209 [afuC] + CJJ81176_0210 [afuB] + CJJ81176_0211 [afuA] (relation type not given).
- Molybdate is linked to the complex of modC + modB + modA (relation type not given).
- L-Arginine/L-Lysine/L-Histidine is linked to the complex of cjaC + CJJ81176_0910 [artQ] + CJJ81176_0911 [artR] (relation type not given).
- Lipopolysaccharide is linked to the complex of CJJ81176_0695 [lptB] + CJJ81176_0335 [lptG] + CJJ81176_0843 [lptF] (relation type not given).
- L-Valine/L-Leucine/L-Isoleucine is linked to the complex of livF + livG + livM + livH + CJJ81176_1037 [livK]/CJJ81176_1038 [livK] (relation type not given).
- D-Methionine is linked to the complex of CJJ81176_0795 [metN] + CJJ81176_0794 [metI] + CJJ81176_0793 [metQ] group (CJJ81176_0793 [metQ], CJJ81176_0791 [metQ], CJJ81176_0792 [metQ], CJJ81176_1215 [metQ]) (relation type not given).
- Phospholipid is linked to the complex of CJJ81176_1638 [mlaF] + CJJ81176_1637 [mlaE] + CJJ81176_1375 [mlaC] + CJJ81176_1639 [mlaD] (relation type not given).
- Zinc cation is linked to the complex of CJJ81176_0178 [znuC] + CJJ81176_0177 [znuB] + CJJ81176_0179 [znuA] (relation type not given).

[Genes]
- CJJ81176_1525: tungstate ABC transporter, periplasmic tungstate-binding protein, putative [K05772]
- CJJ81176_1524: tungstate ABC transporter, permease protein, putative [K05773]
- CJJ81176_1523: tungsten ABC transporter, ATP-binding protein, putative [K06857; EC 7.3.2.6]
- modA (CJJ81176_0325): molybdenum ABC transporter, periplasmic molybdenum-binding protein [K02020]
- modB (CJJ81176_0323): molybdenum ABC transporter, permease protein [K02018]
- modC (CJJ81176_0322): molybdenum ABC transporter, ATP-binding protein [K02017; EC 7.3.2.5]
- CJJ81176_0211: iron ABC transporter, periplasmic iron-binding protein [K02012]
- CJJ81176_0210: iron ABC transporter, permease protein [K02011]
- CJJ81176_0209: iron ABC transporter, ATP binding subunit [K02010; EC 7.2.2.7]
- CJJ81176_1375: toluene tolerance protein, putative [K07323]
- CJJ81176_1639: ABC transporter, periplasmic substrate-binding protein, putative [K02067]
- CJJ81176_1637: ABC transporter, permease protein, putative [K02066]
- CJJ81176_1638: ABC transporter, ATP-binding protein [K02065]
- CJJ81176_0642: phosphate ABC transporter, periplasmic phosphate-binding protein, putative [K02040]
- CJJ81176_0643: phosphate ABC transporter, permease protein PstC, putative [K02037]
- CJJ81176_0644: phosphate ABC transporter, permease protein PstA, putative [K02038]
- pstB (CJJ81176_0645): phosphate ABC transporter, ATP-binding protein [K02036; EC 7.3.2.1]
- pebA (CJJ81176_0928): amino acid ABC transporter, periplasmic amino acid-binding protein PEB1 [K10039]
- CJJ81176_0927: amino acid ABC transporter, permease protein PEB1 [K10040]
- CJJ81176_0926: amino acid ABC transporter, permease protein PEB1 [K10040]
- pebC (CJJ81176_0929): amino acid ABC transporter, ATP-binding protein PEB1 [K10041; EC 7.4.2.1]
- cjaC (CJJ81176_0757): cjaC protein [K23059]
- CJJ81176_0910: amino acid ABC tansporter, permease protein, His/Glu/Gln/Arg/opine family [K17077]
- CJJ81176_0911: amino acid ABC transporter, ATP-binding protein [K23060; EC 7.4.2.1]
- CJJ81176_1037: high affinity branched-chain amino acid ABC transporter, periplasmic amino acid-binding protein [K01999]
- CJJ81176_1038: high affinity branched-chain amino acid ABC transporter, periplasmic amino acid-binding protein [K01999]
- livH (CJJ81176_1036): high affinity branched-chain amino acid ABC transporter, permease protein [K01997]
- livM (CJJ81176_1035): high affinity branched-chain amino acid ABC transporter, permease protein [K01998]
- livG (CJJ81176_1034): high affinity branched-chain amino acid ABC transporter, ATP-binding protein [K01995]
- livF (CJJ81176_1033): high affinity branched-chain amino acid ABC transporter, ATP-binding protein [K01996]
- CJJ81176_0793: lipoprotein, NLPA family [K02073]
- CJJ81176_0791: lipoprotein, NLPA family [K02073]
- CJJ81176_0792: lipoprotein, NLPA family [K02073]
- CJJ81176_1215: lipoprotein, NLPA family [K02073]
- CJJ81176_0794: ABC transporter, permease protein [K02072]
- CJJ81176_0795: ABC transporter, ATP-binding protein [K02071]
- CJJ81176_0179: cation ABC transporter, periplasmic cation-binding protein [K09815]
- CJJ81176_0177: cation ABC transporter, permease protein [K09816]
- CJJ81176_0178: cation ABC transporter, ATP-binding protein [K09817; EC 7.2.2.20]
- kpsE (CJJ81176_1439): capsular polysaccharide ABC transporter [K10107]
- kpsM (CJJ81176_1441): capsular polysaccharide ABC transporter, permease protein [K09688]
- kpsT (CJJ81176_1440): capsular polysaccharide ABC transporter, ATP-binding protein [K09689; EC 7.6.2.12]
- CJJ81176_0843: membrane protein, putative [K07091]
- CJJ81176_0335: membrane protein, putative [K11720]
- CJJ81176_0695: ABC transporter, ATP-binding protein [K06861; EC 7.5.2.5]
- CJJ81176_1292: cell division protein FtsX, putative [K09811]
- lolD (CJJ81176_1293): lipoprotein releasing system ATP-binding protein LolD [K09812]
- CJJ81176_0824: ABC transporter, ATP-binding protein/permease MsbA, putative [K11085; EC 7.5.2.6]
- CJJ81176_0636: macrolide-specific efflux protein macB [K05685; EC 7.6.2.-]
- CJJ81176_1575: cyclic peptide ABC transporter, ATP-binding protein/permease [K06159]

This pathway is ABC transporters - Campylobacter jejuni subsp. jejuni 81-176.
KEGG pathway cjj02010
Class: Environmental Information Processing > Membrane transport

The ATP-binding cassette (ABC) transporters form one of the largest known protein families, and are widespread in bacteria, archaea, and eukaryotes. They couple ATP hydrolysis to active transport of a wide variety of substrates such as ions, sugars, lipids, sterols, peptides, proteins, and drugs. The structure of a prokaryotic ABC transporter usually consists of three components; typically two integral membrane proteins each having six transmembrane segments, two peripheral proteins that bind and hydrolyze ATP, and a periplasmic (or lipoprotein) substrate-binding protein. Many of the genes for the three components form operons as in fact observed in many bacterial and archaeal genomes. On the other hand, in a typical eukaryotic ABC transporter, the membrane spanning protein and the ATP-binding protein are fused, forming a multi-domain protein with the membrane-spanning domain (MSD) and the nucleotide-binding domain (NBD).
